One subsystem of LF_bin_16_pep (JianfengLiu1/Biohydrogen_GEMs_iMeta), a genome-scale metabolic model of an organism or community that the file does not name: 22 reactions and 5 genes.
The model file names no subsystems; reactions are grouped by the subsystem or pathway that their identifiers have in BiGG, VMH, KEGG or MetaCyc, so a group may be only a fragment of its pathway.

1. 2-acyl-glycerophospho-glycerol acyltransferase (n-C16:0)
   2-Acyl-sn-glycero-3-phosphoglycerol (n-C16:0) + ATP + Hexadecanoate (n-C16:0) => AMP + Phosphatidylglycerol (dihexadecanoyl, n-C16:0) + Diphosphate  (cytosol)

2. Cardiolipin synthase (n-C16:0)
   2 Phosphatidylglycerol (dihexadecanoyl, n-C16:0) <=> Cardiolipin (tetrahexadecanoyl, n-C16:0) + Glycerol  (cytosol)

3. CLS
   CDP-1,2-dihexadecanoylglycerol + Phosphatidylglycerol (dihexadecanoyl, n-C16:0) <=> Cardiolipin (tetrahexadecanoyl, n-C16:0) + CMP + H+  (cytosol)

4. Diacylglycerol kinase (n-C12:0)
   1,2-Diacyl-sn-glycerol (didodecanoyl, n-C12:0) + ATP => ADP + H+ + 1,2-didodecanoyl-sn-glycerol 3-phosphate  (cytosol)
   Genes: LF_bin_16_GM000240

5. Diacylglycerol kinase (n-C14:0)
   1,2-Diacyl-sn-glycerol (ditetradecanoyl, n-C14:0) + ATP => ADP + H+ + 1,2-ditetradecanoyl-sn-glycerol 3-phosphate  (cytosol)
   Genes: LF_bin_16_GM000240

6. Diacylglycerol kinase (n-C16:0), EC 2.7.1.107
   1,2-Diacyl-sn-glycerol (dihexadecanoyl, n-C16:0) + ATP => ADP + H+ + 1,2-dihexadecanoyl-sn-glycerol 3-phosphate  (cytosol)
   Genes: LF_bin_16_GM000240 or LF_bin_16_GM000922

7. CDP-diacylglycerol synthetase (n-C16:0), EC 2.7.7.41
   CTP + H+ + 1,2-dihexadecanoyl-sn-glycerol 3-phosphate => CDP-1,2-dihexadecanoylglycerol + Diphosphate  (cytosol)
   Genes: LF_bin_16_GM000650 or LF_bin_16_GM001175

8. CDPPT160
   CDP-1,2-dihexadecanoylglycerol + Myo-Inositol => CMP + H+ + Phosphatidyl 1D myo inositol  (cytosol)

9. Phosphatidylglycerol synthase (n-C16:0), EC 2.7.8.5
   CDP-1,2-dihexadecanoylglycerol + Glycerol 3-phosphate => CMP + H+ + Phosphatidylglycerophosphate (dihexadecanoyl, n-C16:0)  (cytosol)

10. Diacylglycerol kinase (n-C16:1)
   1,2-Diacyl-sn-glycerol (dihexadec-9-enoyl, n-C16:1) + ATP => ADP + H+ + 1,2-dihexadec-9-enoyl-sn-glycerol 3-phosphate  (cytosol)
   Genes: LF_bin_16_GM000240

11. CDP-diacylglycerol synthetase (n-C16:1), EC 2.7.7.41
   CTP + H+ + 1,2-dihexadec-9-enoyl-sn-glycerol 3-phosphate => CDP-1,2-dihexadec-9-enoylglycerol + Diphosphate  (cytosol)
   Genes: LF_bin_16_GM000650 or LF_bin_16_GM001175

12. CDP-Diacylglycerol pyrophostatase (n-C16:1), EC 3.6.1.26
   CDP-1,2-dihexadec-9-enoylglycerol + H2O => CMP + 2 H+ + 1,2-dihexadec-9-enoyl-sn-glycerol 3-phosphate  (cytosol)

13. Diacylglycerol kinase (n-C18:0)
   1,2-Diacyl-sn-glycerol (dioctadecanoyl, n-C18:0) + ATP => ADP + H+ + 1,2-dioctadecanoyl-sn-glycerol 3-phosphate  (cytosol)
   Genes: LF_bin_16_GM000240

14. Diacylglycerol kinase (n-C18:1)
   1,2-Diacyl-sn-glycerol (dioctadec-11-enoyl, n-C18:1) + ATP => ADP + H+ + 1,2-dioctadec-11-enoyl-sn-glycerol 3-phosphate  (cytosol)
   Genes: LF_bin_16_GM000240

15. Glycerol 3 phosphate dehydrogenase  NAD, EC 1.1.1.8, 1.1.1.94
   Dihydroxyacetone phosphate + H+ + NADH <=> Glycerol 3-phosphate + NAD+  (cytosol)
   Genes: LF_bin_16_GM001410

16. Phosphatidate phosphatase (periplasmic, n-C12:0)
   H2O + 1,2-didodecanoyl-sn-glycerol 3-phosphate => 1,2-Diacyl-sn-glycerol (didodecanoyl, n-C12:0) + Phosphate  (periplasm)

17. Phosphatidate phosphatase (periplasmic, n-C14:0)
   H2O + 1,2-ditetradecanoyl-sn-glycerol 3-phosphate => 1,2-Diacyl-sn-glycerol (ditetradecanoyl, n-C14:0) + Phosphate  (periplasm)

18. Phosphatidate phosphatase (periplasmic, n-C16:1)
   H2O + 1,2-dihexadec-9-enoyl-sn-glycerol 3-phosphate => 1,2-Diacyl-sn-glycerol (dihexadec-9-enoyl, n-C16:1) + Phosphate  (periplasm)

19. Phosphatidate phosphatase (periplasmic, n-C18:0)
   H2O + 1,2-dioctadecanoyl-sn-glycerol 3-phosphate => 1,2-Diacyl-sn-glycerol (dioctadecanoyl, n-C18:0) + Phosphate  (periplasm)

20. Phosphatidate phosphatase (periplasmic, n-C18:1)
   H2O + 1,2-dioctadec-11-enoyl-sn-glycerol 3-phosphate => 1,2-Diacyl-sn-glycerol (dioctadec-11-enoyl, n-C18:1) + Phosphate  (periplasm)

21. Phosphatidylglycerol phosphate phosphatase (periplasm, n-C16:0), EC 3.1.3.27
   H2O + Phosphatidylglycerophosphate (dihexadecanoyl, n-C16:0) => Phosphatidylglycerol (dihexadecanoyl, n-C16:0) + Phosphate  (periplasm)

22. Phospholipase A1 (phosphatidylglycerol, n-C16:0) (periplasm)
   H2O + Phosphatidylglycerol (dihexadecanoyl, n-C16:0) => 2-Acyl-sn-glycero-3-phosphoglycerol (n-C16:0) + H+ + Hexadecanoate (n-C16:0)  (periplasm)

Genes: LF_bin_16_GM000240, LF_bin_16_GM000922, LF_bin_16_GM000650, LF_bin_16_GM001175, LF_bin_16_GM001410

Subsystem: Glycerophospholipid metabolism